Transport, periplasmatic in Salmonella enterica subsp enterica serovar Montevideo str SARB30 (part 4 of 6)
Subsystem of AGORA2 Salmonella enterica subsp enterica serovar Montevideo str SARB30, a genome-scale metabolic model of Salmonella enterica subsp enterica serovar Montevideo str SARB30, version 2.01. It holds 1086 reactions.

reaction | equation | compartment | EC | gene rule | PMID
L-glutamate transport via ABC system, periplasmatic | ATP [cytosol] + L-glutamate [periplasm] + H2O [cytosol] → ADP [cytosol] + L-glutamate [cytosol] + H+ [cytosol] + phosphate [cytosol] | several | 3.6.3.21 | - | -
L-glutamate transport via proton symport, reversible, periplasmatic | L-glutamate [periplasm] + H+ [periplasm] ⇌ L-glutamate [cytosol] + H+ [cytosol] | several | - | - | -
Major Facilitator (Mfs) Tcdb:2.A.18.6.3, periplasmatic | L-glutamate [periplasm] + Sodium [periplasm] → L-glutamate [cytosol] + Sodium [cytosol] | several | - | - | -
Glycyl-L-asparagine diffusion extracellular to periplasm | Glycyl-L-asparagine [extracellular space] ⇌ Glycyl-L-asparagine [periplasm] | several | - | - | -
Glycyl-L-asparagine transport via ABC system, periplasmatic | ATP [cytosol] + Glycyl-L-asparagine [periplasm] + H2O [cytosol] → ADP [cytosol] + Glycyl-L-asparagine [cytosol] + H+ [cytosol] + phosphate [cytosol] | several | - | - | -
Glycyl-L-aspartate diffusion extracellular to periplasm | Glycyl-L-aspartate [extracellular space] ⇌ Glycyl-L-aspartate [periplasm] | several | - | - | -
Glycyl-L-aspartate transport via ABC system, periplasmatic | ATP [cytosol] + Glycyl-L-aspartate [periplasm] + H2O [cytosol] → ADP [cytosol] + Glycyl-L-aspartate [cytosol] + H+ [cytosol] + phosphate [cytosol] | several | - | - | -
glycine betaine diffusion extracellular to periplasm | glycine betaine [extracellular space] ⇌ glycine betaine [periplasm] | several | - | - | -
Glycine betaine transport via ABC system, periplasmatic | ATP [cytosol] + glycine betaine [periplasm] + H2O [cytosol] → ADP [cytosol] + glycine betaine [cytosol] + H+ [cytosol] + phosphate [cytosol] | several | - | - | -
Glycerol 3-phosphate diffusion extracellular to periplasm | Glycerol 3-phosphate [extracellular space] ⇌ Glycerol 3-phosphate [periplasm] | several | - | - | -
sn-Glycerol 3-phosphate transport via ABC system, periplasmatic | ATP [cytosol] + Glycerol 3-phosphate [periplasm] + H2O [cytosol] → ADP [cytosol] + Glycerol 3-phosphate [cytosol] + H+ [cytosol] + phosphate [cytosol] | several | 3.6.3.20 | - | -
glycerol-3-phosphate transport in via proton symport irreversible, periplasmatic | Glycerol 3-phosphate [periplasm] + H+ [periplasm] → Glycerol 3-phosphate [cytosol] + H+ [cytosol] | several | - | - | -
Gly-Cys diffusion extracellular to periplasm | Gly-Cys [extracellular space] ⇌ Gly-Cys [periplasm] | several | - | - | -
Gly-Cys ABC transporter, periplasmatic | ATP [cytosol] + Gly-Cys [periplasm] + H2O [cytosol] → ADP [cytosol] + Gly-Cys [cytosol] + H+ [cytosol] + phosphate [cytosol] | several | - | - | -
Glycerol diffusion extracellular to periplasm | Glycerol [extracellular space] ⇌ Glycerol [periplasm] | several | - | - | -
Glycerol Transport via Channel, periplasmatic | Glycerol [cytosol] ⇌ Glycerol [periplasm] | several | - | - | -
Glycyl-L-glutamine diffusion extracellular to periplasm | Glycyl-L-glutamine [extracellular space] ⇌ Glycyl-L-glutamine [periplasm] | several | - | - | -
Glycyl-L-glutamine transport via ABC system, periplasmatic | ATP [cytosol] + Glycyl-L-glutamine [periplasm] + H2O [cytosol] → ADP [cytosol] + Glycyl-L-glutamine [cytosol] + H+ [cytosol] + phosphate [cytosol] | several | - | - | -
Glycyl-L-glutamate diffusion extracellular to periplasm | Glycyl-L-glutamate [extracellular space] ⇌ Glycyl-L-glutamate [periplasm] | several | - | - | -
Glycyl-L-glutamate transport via ABC system, periplasmatic | ATP [cytosol] + Glycyl-L-glutamate [periplasm] + H2O [cytosol] → ADP [cytosol] + Glycyl-L-glutamate [cytosol] + H+ [cytosol] + phosphate [cytosol] | several | - | - | -
Glycylleucine diffusion extracellular to periplasm | Glycylleucine [extracellular space] ⇌ Glycylleucine [periplasm] | several | - | - | -
Transport of Glycylleucine by the Apical Pept1 Amino Acid Transporters, periplasmatic | Glycylleucine [periplasm] + H+ [periplasm] → Glycylleucine [cytosol] + H+ [cytosol] | several | - | - | -
Glycyl-L-methionine diffusion extracellular to periplasm | Glycyl-L-methionine [extracellular space] ⇌ Glycyl-L-methionine [periplasm] | several | - | - | -
Glycyl-L-methionine transport via ABC system, periplasmatic | ATP [cytosol] + Glycyl-L-methionine [periplasm] + H2O [cytosol] → ADP [cytosol] + Glycyl-L-methionine [cytosol] + H+ [cytosol] + phosphate [cytosol] | several | - | - | -
Glycylphenylalanine diffusion extracellular to periplasm | Glycylphenylalanine [extracellular space] ⇌ Glycylphenylalanine [periplasm] | several | - | - | -
Glycyl-L-phenylalanine transport via ABC system, periplasmatic | ATP [cytosol] + Glycylphenylalanine [periplasm] + H2O [cytosol] → ADP [cytosol] + Glycylphenylalanine [cytosol] + H+ [cytosol] + phosphate [cytosol] | several | - | - | -
Glycylproline diffusion extracellular to periplasm | Glycylproline [extracellular space] ⇌ Glycylproline [periplasm] | several | - | - | -
Glycyl-L-proline transport via ABC system, periplasmatic | ATP [cytosol] + Glycylproline [periplasm] + H2O [cytosol] → ADP [cytosol] + Glycylproline [cytosol] + H+ [cytosol] + phosphate [cytosol] | several | - | - | -
Glycyl-L-tyrosine diffusion extracellular to periplasm | Glycyl-L-tyrosine [extracellular space] ⇌ Glycyl-L-tyrosine [periplasm] | several | - | - | -
Glycyl-L-tyrosine transport via ABC system, periplasmatic | ATP [cytosol] + Glycyl-L-tyrosine [periplasm] + H2O [cytosol] → ADP [cytosol] + Glycyl-L-tyrosine [cytosol] + H+ [cytosol] + phosphate [cytosol] | several | - | - | -
Glycine diffusion extracellular to periplasm | Glycine [extracellular space] ⇌ Glycine [periplasm] | several | - | - | -
Glycine Reversible Transport via Proton Symport, periplasmatic | Glycine [periplasm] + H+ [periplasm] ⇌ Glycine [cytosol] + H+ [cytosol] | several | - | - | -
Gemfibrozil 1-O-Beta-Glucuronide diffusion extracellular to periplasm | Gemfibrozil 1-O-Beta-Glucuronide [extracellular space] ⇌ Gemfibrozil 1-O-Beta-Glucuronide [periplasm] | several | - | - | -
Glucuronate transport in via proton symport Gemfibrozil 1-O-Beta-Glucuronide, periplasmatic | Gemfibrozil 1-O-Beta-Glucuronide [periplasm] + H+ [periplasm] → Gemfibrozil 1-O-Beta-Glucuronide [cytosol] + H+ [cytosol] | several | - | - | -
M3 Glucuronide diffusion extracellular to periplasm | M3 Glucuronide [extracellular space] ⇌ M3 Glucuronide [periplasm] | several | - | - | -
Glucuronate transport in via proton symport M3 Glucuronide, periplasmatic | M3 Glucuronide [periplasm] + H+ [periplasm] → M3 Glucuronide [cytosol] + H+ [cytosol] | several | - | - | -
beta-glucuronidase reaction product export Gemfibrozil M3 (Benzoic Acid Metabolite), periplasmatic | Gemfibrozil M3 (Benzoic Acid Metabolite) [cytosol] → Gemfibrozil M3 (Benzoic Acid Metabolite) [periplasm] | several | - | - | -
Gemfibrozil M3 (Benzoic Acid Metabolite) diffusion extracellular to periplasm | Gemfibrozil M3 (Benzoic Acid Metabolite) [extracellular space] ⇌ Gemfibrozil M3 (Benzoic Acid Metabolite) [periplasm] | several | - | - | -
M2 Glucuronide diffusion extracellular to periplasm | M2 Glucuronide [extracellular space] ⇌ M2 Glucuronide [periplasm] | several | - | - | -
Glucuronate transport in via proton symport M2 Glucuronide, periplasmatic | M2 Glucuronide [periplasm] + H+ [periplasm] → M2 Glucuronide [cytosol] + H+ [cytosol] | several | - | - | -
beta-glucuronidase reaction product export Gemfibrozil M2 (Benzyl Alcohol Metabolite), periplasmatic | Gemfibrozil M2 (Benzyl Alcohol Metabolite) [cytosol] → Gemfibrozil M2 (Benzyl Alcohol Metabolite) [periplasm] | several | - | - | -
Gemfibrozil M2 (Benzyl Alcohol Metabolite) diffusion extracellular to periplasm | Gemfibrozil M2 (Benzyl Alcohol Metabolite) [extracellular space] ⇌ Gemfibrozil M2 (Benzyl Alcohol Metabolite) [periplasm] | several | - | - | -
M1 Glucuronide diffusion extracellular to periplasm | M1 Glucuronide [extracellular space] ⇌ M1 Glucuronide [periplasm] | several | - | - | -
Glucuronate transport in via proton symport M1 Glucuronide, periplasmatic | M1 Glucuronide [periplasm] + H+ [periplasm] → M1 Glucuronide [cytosol] + H+ [cytosol] | several | - | - | -
beta-glucuronidase reaction product export Gemfibrozil M1 (4-Ring Hydroxylated Metabolite), periplasmatic | Gemfibrozil M1 (4-Ring Hydroxylated Metabolite) [cytosol] → Gemfibrozil M1 (4-Ring Hydroxylated Metabolite) [periplasm] | several | - | - | -
Gemfibrozil M1 (4-Ring Hydroxylated Metabolite) diffusion extracellular to periplasm | Gemfibrozil M1 (4-Ring Hydroxylated Metabolite) [extracellular space] ⇌ Gemfibrozil M1 (4-Ring Hydroxylated Metabolite) [periplasm] | several | - | - | -
beta-glucuronidase reaction product export Gemfibrozil, periplasmatic | Gemfibrozil [cytosol] → Gemfibrozil [periplasm] | several | - | - | -
Gemfibrozil diffusion extracellular to periplasm | Gemfibrozil [extracellular space] ⇌ Gemfibrozil [periplasm] | several | - | - | -
Guanosine diffusion extracellular to periplasm | Guanosine [extracellular space] ⇌ Guanosine [periplasm] | several | - | - | -
Guanosine Transport in via Proton Symport Reversible, periplasmatic | Guanosine [periplasm] + H+ [periplasm] ⇌ Guanosine [cytosol] + H+ [cytosol] | several | - | - | -
glucuronide-thiomethyl-acetaminophen conjugate diffusion extracellular to periplasm | glucuronide-thiomethyl-acetaminophen conjugate [extracellular space] ⇌ glucuronide-thiomethyl-acetaminophen conjugate [periplasm] | several | - | - | -
Glucuronate transport in via proton symport glucuronide-thiomethyl-acetaminophen conjugate, periplasmatic | glucuronide-thiomethyl-acetaminophen conjugate [periplasm] + H+ [periplasm] → glucuronide-thiomethyl-acetaminophen conjugate [cytosol] + H+ [cytosol] | several | - | - | -
Water diffusion extracellular to periplasm | H2O [extracellular space] ⇌ H2O [periplasm] | several | - | - | -
H2O Transport via Diffusion, periplasmatic | H2O [periplasm] ⇌ H2O [cytosol] | several | - | - | -
Hydrogen sulfide diffusion extracellular to periplasm | Hydrogen sulfide [extracellular space] ⇌ Hydrogen sulfide [periplasm] | several | - | - | -
h2s transport (diffusion), periplasmatic | Hydrogen sulfide [periplasm] ⇌ Hydrogen sulfide [cytosol] | several | - | - | -
Hexadecanoate (n-C16:0) diffusion extracellular to periplasm | Hexadecanoate (n-C16:0) [extracellular space] ⇌ Hexadecanoate (n-C16:0) [periplasm] | several | - | - | -
Hexadecanoate transport via proton symport, periplasmatic | H+ [periplasm] + Hexadecanoate (n-C16:0) [periplasm] → H+ [cytosol] + Hexadecanoate (n-C16:0) [cytosol] | several | - | - | -
Mercury (Hg+2) ABC transporter, periplasmatic | ATP [cytosol] + H2O [cytosol] + Hg2+ [cytosol] → ADP [cytosol] + H+ [cytosol] + Hg2+ [periplasm] + phosphate [cytosol] | several | - | - | -
Hg2+ diffusion extracellular to periplasm | Hg2+ [extracellular space] ⇌ Hg2+ [periplasm] | several | - | - | -
L-histidine diffusion extracellular to periplasm | L-histidine [extracellular space] ⇌ L-histidine [periplasm] | several | - | - | -
Transport of L-Histidine by Y+ Transporter, periplasmatic | L-histidine [cytosol] ⇌ L-histidine [periplasm] | several | - | - | -
L-histidine transport via ABC system, periplasmatic | ATP [cytosol] + H2O [cytosol] + L-histidine [periplasm] → ADP [cytosol] + H+ [cytosol] + L-histidine [cytosol] + phosphate [cytosol] | several | 3.6.3.21 | - | -
L histidine transport in via proton symport, periplasmatic | H+ [periplasm] + L-histidine [periplasm] → H+ [cytosol] + L-histidine [cytosol] | several | - | - | -
Hesperetin 3,7-Diglucuronide diffusion extracellular to periplasm | Hesperetin 3,7-Diglucuronide [extracellular space] ⇌ Hesperetin 3,7-Diglucuronide [periplasm] | several | - | - | -
Glucuronate transport in via proton symport Hesperetin 3 7-Diglucuronide, periplasmatic | H+ [periplasm] + Hesperetin 3,7-Diglucuronide [periplasm] → H+ [cytosol] + Hesperetin 3,7-Diglucuronide [cytosol] | several | - | - | -
Hesperetin 3-O-Glucuronide 7-Sulfate diffusion extracellular to periplasm | Hesperetin 3-O-Glucuronide 7-Sulfate [extracellular space] ⇌ Hesperetin 3-O-Glucuronide 7-Sulfate [periplasm] | several | - | - | -
Glucuronate transport in via proton symport Hesperetin 3-O-Glucuronide 7-Sulfate, periplasmatic | H+ [periplasm] + Hesperetin 3-O-Glucuronide 7-Sulfate [periplasm] → H+ [cytosol] + Hesperetin 3-O-Glucuronide 7-Sulfate [cytosol] | several | - | - | -
Hesperetin 3-O-Glucuronide (Aglycone Of Hesperidin) diffusion extracellular to periplasm | Hesperetin 3-O-Glucuronide (Aglycone Of Hesperidin) [extracellular space] ⇌ Hesperetin 3-O-Glucuronide (Aglycone Of Hesperidin) [periplasm] | several | - | - | -
Glucuronate transport in via proton symport Hesperetin 3-O-Glucuronide (Aglycone Of Hesperidin), periplasmatic | H+ [periplasm] + Hesperetin 3-O-Glucuronide (Aglycone Of Hesperidin) [periplasm] → H+ [cytosol] + Hesperetin 3-O-Glucuronide (Aglycone Of Hesperidin) [cytosol] | several | - | - | -
beta-glucuronidase reaction product export Hesperetin 3-O-Glucuronide (Aglycone Of Hesperidin), periplasmatic | Hesperetin 3-O-Glucuronide (Aglycone Of Hesperidin) [cytosol] → Hesperetin 3-O-Glucuronide (Aglycone Of Hesperidin) [periplasm] | several | - | - | -
beta-glucuronidase reaction product export Hesperetin 3-O-Sulfate, periplasmatic | Hesperetin 3-O-Sulfate [cytosol] → Hesperetin 3-O-Sulfate [periplasm] | several | - | - | -
Hesperetin 3-O-Sulfate diffusion extracellular to periplasm | Hesperetin 3-O-Sulfate [extracellular space] ⇌ Hesperetin 3-O-Sulfate [periplasm] | several | - | - | -
Hesperetin 7-O-Glucuronide 3-Sulfate diffusion extracellular to periplasm | Hesperetin 7-O-Glucuronide 3-Sulfate [extracellular space] ⇌ Hesperetin 7-O-Glucuronide 3-Sulfate [periplasm] | several | - | - | -
Glucuronate transport in via proton symport Hesperetin 7-O-Glucuronide 3-Sulfate, periplasmatic | H+ [periplasm] + Hesperetin 7-O-Glucuronide 3-Sulfate [periplasm] → H+ [cytosol] + Hesperetin 7-O-Glucuronide 3-Sulfate [cytosol] | several | - | - | -
Hesperetin 7-O-Glucuronide (Aglycone Of Hesperidin) diffusion extracellular to periplasm | Hesperetin 7-O-Glucuronide (Aglycone Of Hesperidin) [extracellular space] ⇌ Hesperetin 7-O-Glucuronide (Aglycone Of Hesperidin) [periplasm] | several | - | - | -
Glucuronate transport in via proton symport Hesperetin 7-O-Glucuronide (Aglycone Of Hesperidin), periplasmatic | H+ [periplasm] + Hesperetin 7-O-Glucuronide (Aglycone Of Hesperidin) [periplasm] → H+ [cytosol] + Hesperetin 7-O-Glucuronide (Aglycone Of Hesperidin) [cytosol] | several | - | - | -
beta-glucuronidase reaction product export Hesperetin 7-O-Glucuronide (Aglycone Of Hesperidin), periplasmatic | Hesperetin 7-O-Glucuronide (Aglycone Of Hesperidin) [cytosol] → Hesperetin 7-O-Glucuronide (Aglycone Of Hesperidin) [periplasm] | several | - | - | -
beta-glucuronidase reaction product export Hesperetin 7-O-Sulfate, periplasmatic | Hesperetin 7-O-Sulfate [cytosol] → Hesperetin 7-O-Sulfate [periplasm] | several | - | - | -
Hesperetin 7-O-Sulfate diffusion extracellular to periplasm | Hesperetin 7-O-Sulfate [extracellular space] ⇌ Hesperetin 7-O-Sulfate [periplasm] | several | - | - | -
beta-glucuronidase reaction product export Hesperetin, periplasmatic | Hesperetin [cytosol] → Hesperetin [periplasm] | several | - | - | -
Hesperetin diffusion extracellular to periplasm | Hesperetin [extracellular space] ⇌ Hesperetin [periplasm] | several | - | - | -
Hypoxanthine diffusion extracellular to periplasm | Hypoxanthine [extracellular space] ⇌ Hypoxanthine [periplasm] | several | - | - | -
Hypoxanthine transport irreversible, periplasmatic | Hypoxanthine [periplasm] → Hypoxanthine [cytosol] | several | - | - | -
proton diffusion extracellular to periplasm | H+ [extracellular space] ⇌ H+ [periplasm] | several | - | - | -
ibuprofen acyl glucuronide diffusion extracellular to periplasm | ibuprofen acyl glucuronide [extracellular space] ⇌ ibuprofen acyl glucuronide [periplasm] | several | - | - | -
Glucuronate transport in via proton symport ibuprofen acyl glucuronide, periplasmatic | H+ [periplasm] + ibuprofen acyl glucuronide [periplasm] → H+ [cytosol] + ibuprofen acyl glucuronide [cytosol] | several | - | - | -
beta-glucuronidase reaction product export ibuprofen-S, periplasmatic | ibuprofen-S [cytosol] → ibuprofen-S [periplasm] | several | - | - | -
ibuprofen-S diffusion extracellular to periplasm | ibuprofen-S [extracellular space] ⇌ ibuprofen-S [periplasm] | several | - | - | -
L-Idonate diffusion extracellular to periplasm | L-Idonate [extracellular space] ⇌ L-Idonate [periplasm] | several | - | - | -
L-idonate transport via proton symport, reversible, periplasmatic | H+ [periplasm] + L-Idonate [periplasm] ⇌ H+ [cytosol] + L-Idonate [cytosol] | several | 3.6.3 | - | -
L-isoleucine diffusion extracellular to periplasm | L-isoleucine [extracellular space] ⇌ L-isoleucine [periplasm] | several | - | - | -
L-isoleucine transport via ABC system, periplasmatic | ATP [cytosol] + H2O [cytosol] + L-isoleucine [periplasm] → ADP [cytosol] + H+ [cytosol] + L-isoleucine [cytosol] + phosphate [cytosol] | several | - | - | -
L-isoleucine reversible transport via proton symport, periplasmatic | H+ [periplasm] + L-isoleucine [periplasm] ⇌ H+ [cytosol] + L-isoleucine [cytosol] | several | - | - | -
Indomethacin Glucuronide diffusion extracellular to periplasm | Indomethacin Glucuronide [extracellular space] ⇌ Indomethacin Glucuronide [periplasm] | several | - | - | -
Glucuronate transport in via proton symport Indomethacin Glucuronide, periplasmatic | H+ [periplasm] + Indomethacin Glucuronide [periplasm] → H+ [cytosol] + Indomethacin Glucuronide [cytosol] | several | - | - | -
beta-glucuronidase reaction product export Indomethacin, periplasmatic | Indomethacin [cytosol] → Indomethacin [periplasm] | several | - | - | -
Indomethacin diffusion extracellular to periplasm | Indomethacin [extracellular space] ⇌ Indomethacin [periplasm] | several | - | - | -
Inosine diffusion extracellular to periplasm | Inosine [extracellular space] ⇌ Inosine [periplasm] | several | - | - | -
Inosine Transport in via Proton Symport, Reversible, periplasmatic | H+ [periplasm] + Inosine [periplasm] ⇌ H+ [cytosol] + Inosine [cytosol] | several | - | - | -
Indanyl Glucuronide M1 diffusion extracellular to periplasm | Indanyl Glucuronide M1 [extracellular space] ⇌ Indanyl Glucuronide M1 [periplasm] | several | - | - | -
Glucuronate transport in via proton symport Indanyl Glucuronide M1, periplasmatic | H+ [periplasm] + Indanyl Glucuronide M1 [periplasm] → H+ [cytosol] + Indanyl Glucuronide M1 [cytosol] | several | - | - | -
beta-glucuronidase reaction product export Indinavir, periplasmatic | Indinavir [cytosol] → Indinavir [periplasm] | several | - | - | -
Indinavir diffusion extracellular to periplasm | Indinavir [extracellular space] ⇌ Indinavir [periplasm] | several | - | - | -
Isoniazid diffusion extracellular to periplasm | Isoniazid [extracellular space] ⇌ Isoniazid [periplasm] | several | - | - | -
Isoniazid permease, periplasmatic | Isoniazid [periplasm] ⇌ Isoniazid [cytosol] | several | - | - | -
Isosorbide 5-Mononitrate 2-Beta-D-Glucuronide diffusion extracellular to periplasm | Isosorbide 5-Mononitrate 2-Beta-D-Glucuronide [extracellular space] ⇌ Isosorbide 5-Mononitrate 2-Beta-D-Glucuronide [periplasm] | several | - | - | -
Glucuronate transport in via proton symport Isosorbide 5-Mononitrate 2-Beta-D-Glucuronide, periplasmatic | H+ [periplasm] + Isosorbide 5-Mononitrate 2-Beta-D-Glucuronide [periplasm] → H+ [cytosol] + Isosorbide 5-Mononitrate 2-Beta-D-Glucuronide [cytosol] | several | - | - | -
beta-glucuronidase reaction product export Isosorbide 5-Mononitrate, periplasmatic | Isosorbide 5-Mononitrate [cytosol] → Isosorbide 5-Mononitrate [periplasm] | several | - | - | -
Isosorbide 5-Mononitrate  diffusion extracellular to periplasm | Isosorbide 5-Mononitrate [extracellular space] ⇌ Isosorbide 5-Mononitrate [periplasm] | several | - | - | -
Ketoprofen Glucuronide diffusion extracellular to periplasm | Ketoprofen Glucuronide [extracellular space] ⇌ Ketoprofen Glucuronide [periplasm] | several | - | - | -
Glucuronate transport in via proton symport Ketoprofen Glucuronide, periplasmatic | H+ [periplasm] + Ketoprofen Glucuronide [periplasm] → H+ [cytosol] + Ketoprofen Glucuronide [cytosol] | several | - | - | -
beta-glucuronidase reaction product export Ketoprofen (2-(3-Benzoylphenyl)Propionic Acid), periplasmatic | Ketoprofen (2-(3-Benzoylphenyl)Propionic Acid) [cytosol] → Ketoprofen (2-(3-Benzoylphenyl)Propionic Acid) [periplasm] | several | - | - | -
Ketoprofen (2-(3-Benzoylphenyl)Propionic Acid) diffusion extracellular to periplasm | Ketoprofen (2-(3-Benzoylphenyl)Propionic Acid) [extracellular space] ⇌ Ketoprofen (2-(3-Benzoylphenyl)Propionic Acid) [periplasm] | several | - | - | -
potassium diffusion extracellular to periplasm | potassium [extracellular space] ⇌ potassium [periplasm] | several | - | - | -
potassium transport via uniport reversible (facilitated diffusion), periplasmatic | potassium [periplasm] ⇌ potassium [cytosol] | several | - | - | -
potassium proton antiporter irreversible, periplasmatic | H+ [periplasm] + potassium [cytosol] → H+ [cytosol] + potassium [periplasm] | several | - | - | -
D-lactate diffusion extracellular to periplasm | D-lactate [extracellular space] ⇌ D-lactate [periplasm] | several | - | - | -
D-Lactate Transport via Proton Symport, periplasmatic | H+ [periplasm] + D-lactate [periplasm] ⇌ H+ [cytosol] + D-lactate [cytosol] | several | - | - | -
L-lactate diffusion extracellular to periplasm | L-lactate [extracellular space] ⇌ L-lactate [periplasm] | several | - | - | -
L-Lactate Reversible Transport via Proton Symport, periplasmatic | H+ [periplasm] + L-lactate [periplasm] ⇌ H+ [cytosol] + L-lactate [cytosol] | several | - | - | -
L-leucine diffusion extracellular to periplasm | L-leucine [extracellular space] ⇌ L-leucine [periplasm] | several | - | - | -
L-leucine transport via ABC system, periplasmatic | ATP [cytosol] + H2O [cytosol] + L-leucine [periplasm] → ADP [cytosol] + H+ [cytosol] + L-leucine [cytosol] + phosphate [cytosol] | several | - | - | -
L-leucine reversible transport via proton symport, periplasmatic | H+ [periplasm] + L-leucine [periplasm] ⇌ H+ [cytosol] + L-leucine [cytosol] | several | - | - | -
beta-glucuronidase reaction product export Losartan-E3174/ losartan-M6, periplasmatic | Losartan-E3174/ losartan-M6 [cytosol] → Losartan-E3174/ losartan-M6 [periplasm] | several | - | - | -
Losartan-E3174/ losartan-M6 diffusion extracellular to periplasm | Losartan-E3174/ losartan-M6 [extracellular space] ⇌ Losartan-E3174/ losartan-M6 [periplasm] | several | - | - | -
Losartan-N1-glucuronide diffusion extracellular to periplasm | Losartan-N1-glucuronide [extracellular space] ⇌ Losartan-N1-glucuronide [periplasm] | several | - | - | -
Glucuronate transport in via proton symport Losartan-N1-glucuronide, periplasmatic | H+ [periplasm] + Losartan-N1-glucuronide [periplasm] → H+ [cytosol] + Losartan-N1-glucuronide [cytosol] | several | - | - | -
Losartan-M4 (glucuronide derivative) diffusion extracellular to periplasm | Losartan-M4 (glucuronide derivative) [extracellular space] ⇌ Losartan-M4 (glucuronide derivative) [periplasm] | several | - | - | -
Glucuronate transport in via proton symport Losartan-M4 (glucuronide derivative), periplasmatic | H+ [periplasm] + Losartan-M4 (glucuronide derivative) [periplasm] → H+ [cytosol] + Losartan-M4 (glucuronide derivative) [cytosol] | several | - | - | -
Losartan-N2-glucuronide / Losartan-M7 diffusion extracellular to periplasm | Losartan-N2-glucuronide / Losartan-M7 [extracellular space] ⇌ Losartan-N2-glucuronide / Losartan-M7 [periplasm] | several | - | - | -
Glucuronate transport in via proton symport Losartan-N2-glucuronide / Losartan-M7, periplasmatic | H+ [periplasm] + Losartan-N2-glucuronide / Losartan-M7 [periplasm] → H+ [cytosol] + Losartan-N2-glucuronide / Losartan-M7 [cytosol] | several | - | - | -
beta-glucuronidase reaction product export Losartan, periplasmatic | Losartan [cytosol] → Losartan [periplasm] | several | - | - | -
Losartan diffusion extracellular to periplasm | Losartan [extracellular space] ⇌ Losartan [periplasm] | several | - | - | -
Glycodeoxycholic Acid diffusion extracellular to periplasm | Glycodeoxycholic Acid [extracellular space] ⇌ Glycodeoxycholic Acid [periplasm] | several | - | - | -
Maltohexaose diffusion extracellular to periplasm | Maltohexaose [extracellular space] ⇌ Maltohexaose [periplasm] | several | - | - | -
maltohexaose transport via ABC system, periplasmatic | ATP [cytosol] + H2O [cytosol] + Maltohexaose [periplasm] → ADP [cytosol] + H+ [cytosol] + Maltohexaose [cytosol] + phosphate [cytosol] | several | - | - | -
maltotriose diffusion extracellular to periplasm | maltotriose [extracellular space] ⇌ maltotriose [periplasm] | several | - | - | -
Maltotriose transport via ABC system, periplasmatic | ATP [cytosol] + H2O [cytosol] + maltotriose [periplasm] → ADP [cytosol] + H+ [cytosol] + maltotriose [cytosol] + phosphate [cytosol] | several | 3.6.3 | - | -
Maltose diffusion extracellular to periplasm | Maltose [extracellular space] ⇌ Maltose [periplasm] | several | - | - | -
maltose transport via ABC system, periplasmatic | ATP [cytosol] + H2O [cytosol] + Maltose [periplasm] → ADP [cytosol] + H+ [cytosol] + Maltose [cytosol] + phosphate [cytosol] | several | 3.6.3.19 | - | -
maltose transport via PEP:Pyr PTS, periplasmatic | Maltose [periplasm] + Phosphoenolpyruvate [cytosol] → Maltose 6-phosphate [cytosol] + Pyruvate [cytosol] | several | - | - | -
(S)-malate(2-) diffusion extracellular to periplasm | L-malate [extracellular space] ⇌ L-malate [periplasm] | several | - | - | -
na1[c]/malate symporter, periplasmatic | L-malate [periplasm] + Sodium [periplasm] ⇌ L-malate [cytosol] + Sodium [cytosol] | several | - | - | -
L-malate reversible transport via proton symport, periplasmatic | H+ [periplasm] + L-malate [periplasm] ⇌ H+ [cytosol] + L-malate [cytosol] | several | - | - | -
Malate transport via proton symport (2 H), periplasmatic | 2 H+ [periplasm] + L-malate [periplasm] → 2 H+ [cytosol] + L-malate [cytosol] | several | - | - | -
D-Mannose 6-phosphate diffusion extracellular to periplasm | D-Mannose 6-phosphate [extracellular space] ⇌ D-Mannose 6-phosphate [periplasm] | several | - | - | -
Mannose-6-phosphate transport via phosphate antiport, periplasmatic | D-Mannose 6-phosphate [periplasm] + 2 phosphate [cytosol] → D-Mannose 6-phosphate [cytosol] + 2 phosphate [periplasm] | several | - | - | -
mannotriose (beta-1,4) diffusion extracellular to periplasm | mannotriose (beta-1,4) [extracellular space] ⇌ mannotriose (beta-1,4) [periplasm] | several | - | - | -
mannotriose transport via ABC transporter, periplasmatic | ATP [cytosol] + H2O [cytosol] + mannotriose (beta-1,4) [periplasm] → ADP [cytosol] + H+ [cytosol] + mannotriose (beta-1,4) [cytosol] + phosphate [cytosol] | several | - | - | -
D-Mannose diffusion extracellular to periplasm | D-Mannose [extracellular space] ⇌ D-Mannose [periplasm] | several | - | - | -
mannose transport via ABC transporter, periplasmatic | ATP [cytosol] + H2O [cytosol] + D-Mannose [periplasm] → ADP [cytosol] + H+ [cytosol] + D-Mannose [cytosol] + phosphate [cytosol] | several | - | - | -
D-mannose transport via PEP:Pyr PTS, periplasmatic | D-Mannose [periplasm] + Phosphoenolpyruvate [cytosol] → D-Mannose 6-phosphate [cytosol] + Pyruvate [cytosol] | several | - | - | -
Midazolam-Glucuronide diffusion extracellular to periplasm | Midazolam-Glucuronide [extracellular space] ⇌ Midazolam-Glucuronide [periplasm] | several | - | - | -
Glucuronate transport in via proton symport Midazolam-glucuronide, periplasmatic | H+ [periplasm] + Midazolam-Glucuronide [periplasm] → H+ [cytosol] + Midazolam-Glucuronide [cytosol] | several | - | - | -
Midazolam Glucuronide diffusion extracellular to periplasm | Midazolam Glucuronide [extracellular space] ⇌ Midazolam Glucuronide [periplasm] | several | - | - | -
Glucuronate transport in via proton symport Midazolam Glucuronide, periplasmatic | H+ [periplasm] + Midazolam Glucuronide [periplasm] → H+ [cytosol] + Midazolam Glucuronide [cytosol] | several | - | - | -
beta-glucuronidase reaction product export Midazolam, periplasmatic | Midazolam [cytosol] → Midazolam [periplasm] | several | - | - | -
Midazolam diffusion extracellular to periplasm | Midazolam [extracellular space] ⇌ Midazolam [periplasm] | several | - | - | -
Melibiose diffusion extracellular to periplasm | Melibiose [extracellular space] ⇌ Melibiose [periplasm] | several | - | - | -
melibiose transport via ABC system (import), periplasmatic | ATP [cytosol] + H2O [cytosol] + Melibiose [periplasm] → ADP [cytosol] + H+ [cytosol] + Melibiose [cytosol] + phosphate [cytosol] | several | - | - | -
Melibiose transport in via symport, reversible, periplasmatic | H+ [periplasm] + Melibiose [periplasm] ⇌ H+ [cytosol] + Melibiose [cytosol] | several | - | - | -
methanol diffusion extracellular to periplasm | methanol [extracellular space] ⇌ methanol [periplasm] | several | - | - | -
Methanol Diffusion, periplasmatic | methanol [periplasm] ⇌ methanol [cytosol] | several | - | - | -
L-methionyl-L-alanine diffusion extracellular to periplasm | L-methionyl-L-alanine [extracellular space] ⇌ L-methionyl-L-alanine [periplasm] | several | - | - | -
L-methionyl-L-alanine transport via ABC system, periplasmatic | ATP [cytosol] + H2O [cytosol] + L-methionyl-L-alanine [periplasm] → ADP [cytosol] + H+ [cytosol] + L-methionyl-L-alanine [cytosol] + phosphate [cytosol] | several | - | - | -
L-methionine-R-sulfoxide diffusion extracellular to periplasm | L-methionine-R-sulfoxide [extracellular space] ⇌ L-methionine-R-sulfoxide [periplasm] | several | - | - | -
L-methionine R-oxide transport via ABC system, periplasmatic | ATP [cytosol] + H2O [cytosol] + L-methionine-R-sulfoxide [periplasm] → ADP [cytosol] + H+ [cytosol] + L-methionine-R-sulfoxide [cytosol] + phosphate [cytosol] | several | - | - | -
L-Methionine Sulfoxide diffusion extracellular to periplasm | L-Methionine Sulfoxide [extracellular space] ⇌ L-Methionine Sulfoxide [periplasm] | several | - | - | -
L-methionine S-oxide transport via ABC system, periplasmatic | ATP [cytosol] + H2O [cytosol] + L-Methionine Sulfoxide [periplasm] → ADP [cytosol] + H+ [cytosol] + L-Methionine Sulfoxide [cytosol] + phosphate [cytosol] | several | - | - | -
D-Methionine diffusion extracellular to periplasm | D-Methionine [extracellular space] ⇌ D-Methionine [periplasm] | several | - | - | -
D-methionine transport via ABC system, periplasmatic | ATP [cytosol] + H2O [cytosol] + D-Methionine [periplasm] → ADP [cytosol] + H+ [cytosol] + D-Methionine [cytosol] + phosphate [cytosol] | several | - | - | -
L-methionine diffusion extracellular to periplasm | L-methionine [extracellular space] ⇌ L-methionine [periplasm] | several | - | - | -
L-methionine transport via ABC system, periplasmatic | ATP [cytosol] + H2O [cytosol] + L-methionine [periplasm] → ADP [cytosol] + H+ [cytosol] + L-methionine [cytosol] + phosphate [cytosol] | several | - | - | -
magnesium diffusion extracellular to periplasm | magnesium [extracellular space] ⇌ magnesium [periplasm] | several | - | - | -
magnesium transport via ABC system, periplasmatic | ATP [cytosol] + H2O [cytosol] + magnesium [periplasm] → ADP [cytosol] + H+ [cytosol] + magnesium [cytosol] + phosphate [cytosol] | several | - | - | -
magnesium transport in/out via permease (no H+), periplasmatic | magnesium [cytosol] ⇌ magnesium [periplasm] | several | - | - | -
Misonidazole Glucuronide diffusion extracellular to periplasm | Misonidazole Glucuronide [extracellular space] ⇌ Misonidazole Glucuronide [periplasm] | several | - | - | -
Glucuronate transport in via proton symport Misonidazole Glucuronide, periplasmatic | H+ [periplasm] + Misonidazole Glucuronide [periplasm] → H+ [cytosol] + Misonidazole Glucuronide [cytosol] | several | - | - | -
beta-glucuronidase reaction product export Misonidazole, periplasmatic | Misonidazole [cytosol] → Misonidazole [periplasm] | several | - | - | -
Misonidazole diffusion extracellular to periplasm | Misonidazole [extracellular space] ⇌ Misonidazole [periplasm] | several | - | - | -
Menaquinone Secretion/ Uptake (Menaquinone 8), periplasmatic | Menaquinone 8 [cytosol] ⇌ Menaquinone 8 [periplasm] | several | - | - | -